palmitoleate biosynthesis I (from (5Z)-dodec-5-enoate) in an organism or community that the file does not name
Subsystem of Mada106 (Talon-Jost/SynCom), a genome-scale metabolic model of an organism or community that the file does not name. It holds 63 reactions and 13 genes.

1. Dodecanoyl-[acyl-carrier protein]:malonyl-CoA C-acyltransferase(decarboxylating, oxoacyl- and enoyl-reducing), EC 2.3.1.86
   H+ + NADH + (2E)-Dodecenoyl-[acp] -> NAD + Dodecanoyl-ACP  (cytosol)
   Genes: gnl_DSMZ_unitig_0_quiver_consensus_1199479_1197977 or gnl_DSMZ_unitig_0_quiver_consensus_1283001_1281634 or gnl_DSMZ_unitig_0_quiver_consensus_1560203_1558659 or gnl_DSMZ_unitig_0_quiver_consensus_1649968_1649234 or gnl_DSMZ_unitig_0_quiver_consensus_211652_213187 or gnl_DSMZ_unitig_0_quiver_consensus_2405060_2406517 or gnl_DSMZ_unitig_0_quiver_consensus_502242_503696 or gnl_DSMZ_unitig_0_quiver_consensus_905796_904294

2. dodecanoyl-[acyl-carrier-protein]:malonyl-[acyl-carrier-protein] C-acyltransferase (decarboxylating), EC 2.3.1.86
   H+ + Dodecanoyl-ACP + Malonyl-acyl-carrierprotein- -> CO2 + 3-oxotetradecanoyl-acp + ACP  (cytosol)
   Genes: gnl_DSMZ_unitig_0_quiver_consensus_1199479_1197977 or gnl_DSMZ_unitig_0_quiver_consensus_1283001_1281634 or gnl_DSMZ_unitig_0_quiver_consensus_1560203_1558659 or gnl_DSMZ_unitig_0_quiver_consensus_1896569_1897531 or gnl_DSMZ_unitig_0_quiver_consensus_1897956_1899170 or gnl_DSMZ_unitig_0_quiver_consensus_211652_213187 or gnl_DSMZ_unitig_0_quiver_consensus_2405060_2406517 or gnl_DSMZ_unitig_0_quiver_consensus_502242_503696 or gnl_DSMZ_unitig_0_quiver_consensus_905796_904294

3. (3R)-3-Hydroxytetradecanoyl-[acyl-carrier-protein]:NADP+ oxidoreductase, EC 2.3.1.86
   NADP + HMA <-> H+ + NADPH + 3-oxotetradecanoyl-acp  (cytosol)
   Genes: gnl_DSMZ_unitig_0_quiver_consensus_1199479_1197977 or gnl_DSMZ_unitig_0_quiver_consensus_1283001_1281634 or gnl_DSMZ_unitig_0_quiver_consensus_1560203_1558659 or gnl_DSMZ_unitig_0_quiver_consensus_211652_213187 or gnl_DSMZ_unitig_0_quiver_consensus_2405060_2406517 or gnl_DSMZ_unitig_0_quiver_consensus_497391_496633 or gnl_DSMZ_unitig_0_quiver_consensus_502242_503696 or gnl_DSMZ_unitig_0_quiver_consensus_905796_904294

4. Dodecanoyl-[acyl-carrier-protein] hydrolase, EC 3.1.2.21
   H2O + Dodecanoyl-ACP -> H+ + ACP + ddca  (cytosol)
   Genes: gnl_DSMZ_unitig_0_quiver_consensus_2883612_2885765 or gnl_DSMZ_unitig_0_quiver_consensus_2921462_2923654

5. (3R)-3-Hydroxybutanoyl-[acyl-carrier-protein] hydro-lyase, EC 4.2.1.59, 4.2.1.58, 4.2.1.60, 4.2.1.61
   (R)-3-Hydroxybutanoyl-[acyl-carrier protein] -> H2O + But-2-enoyl-[acyl-carrier protein]  (cytosol)

6. Butyryl-[acyl-carrier protein]:malonyl-CoA C-acyltransferase(decarboxylating, oxoacyl- and enoyl-reducing), EC 2.3.1.86
   H+ + NADH + But-2-enoyl-[acyl-carrier protein] -> NAD + Butyryl-ACP  (cytosol)
   Genes: gnl_DSMZ_unitig_0_quiver_consensus_1199479_1197977 or gnl_DSMZ_unitig_0_quiver_consensus_1283001_1281634 or gnl_DSMZ_unitig_0_quiver_consensus_1560203_1558659 or gnl_DSMZ_unitig_0_quiver_consensus_1649968_1649234 or gnl_DSMZ_unitig_0_quiver_consensus_211652_213187 or gnl_DSMZ_unitig_0_quiver_consensus_2405060_2406517 or gnl_DSMZ_unitig_0_quiver_consensus_502242_503696 or gnl_DSMZ_unitig_0_quiver_consensus_905796_904294

7. butyryl-[acyl-carrier protein]:malonyl-[acyl-carrier-protein] C-acyltransferase (decarboxylating), EC 2.3.1.86
   H+ + Butyryl-ACP + Malonyl-acyl-carrierprotein- -> CO2 + 3-Oxohexanoyl-[acp] + ACP  (cytosol)
   Genes: gnl_DSMZ_unitig_0_quiver_consensus_1199479_1197977 or gnl_DSMZ_unitig_0_quiver_consensus_1283001_1281634 or gnl_DSMZ_unitig_0_quiver_consensus_1560203_1558659 or gnl_DSMZ_unitig_0_quiver_consensus_1896569_1897531 or gnl_DSMZ_unitig_0_quiver_consensus_1897956_1899170 or gnl_DSMZ_unitig_0_quiver_consensus_211652_213187 or gnl_DSMZ_unitig_0_quiver_consensus_2405060_2406517 or gnl_DSMZ_unitig_0_quiver_consensus_502242_503696 or gnl_DSMZ_unitig_0_quiver_consensus_905796_904294

8. (3R)-3-Hydroxyhexanoyl-[acyl-carrier-protein]:NADP+ oxidoreductase, EC 2.3.1.86
   NADP + D-3-Hydroxyhexanoyl-[acp] <-> H+ + NADPH + 3-Oxohexanoyl-[acp]  (cytosol)
   Genes: gnl_DSMZ_unitig_0_quiver_consensus_1199479_1197977 or gnl_DSMZ_unitig_0_quiver_consensus_1283001_1281634 or gnl_DSMZ_unitig_0_quiver_consensus_1560203_1558659 or gnl_DSMZ_unitig_0_quiver_consensus_211652_213187 or gnl_DSMZ_unitig_0_quiver_consensus_2405060_2406517 or gnl_DSMZ_unitig_0_quiver_consensus_497391_496633 or gnl_DSMZ_unitig_0_quiver_consensus_502242_503696 or gnl_DSMZ_unitig_0_quiver_consensus_905796_904294

9. 3-hydroxyacyl-[acyl-carrier-protein] dehydratase (n-C4:0), EC 4.2.1.59, 4.2.1.58, 4.2.1.60, 4.2.1.61
   (R)-3-Hydroxyacyl-[acyl-carrier protein] <-> H2O + But-2-enoyl-[acyl-carrier protein]  (cytosol)

10. (3R)-3-Hydroxybutanoyl-[acyl-carrier-protein] hydro-lyase, EC 2.3.1.86
   D-3-Hydroxyhexanoyl-[acp] <-> H2O + (2E)-Hexenoyl-[acp]  (cytosol)
   Genes: gnl_DSMZ_unitig_0_quiver_consensus_1199479_1197977 or gnl_DSMZ_unitig_0_quiver_consensus_1283001_1281634 or gnl_DSMZ_unitig_0_quiver_consensus_1560203_1558659 or gnl_DSMZ_unitig_0_quiver_consensus_211652_213187 or gnl_DSMZ_unitig_0_quiver_consensus_2405060_2406517 or gnl_DSMZ_unitig_0_quiver_consensus_502242_503696 or gnl_DSMZ_unitig_0_quiver_consensus_905796_904294

11. Hexanoyl-[acyl-carrier protein]:malonyl-CoA C-acyltransferase(decarboxylating, oxoacyl- and enoyl-reducing), EC 2.3.1.86
   H+ + NADH + (2E)-Hexenoyl-[acp] -> NAD + Hexanoyl-ACP  (cytosol)
   Genes: gnl_DSMZ_unitig_0_quiver_consensus_1199479_1197977 or gnl_DSMZ_unitig_0_quiver_consensus_1283001_1281634 or gnl_DSMZ_unitig_0_quiver_consensus_1560203_1558659 or gnl_DSMZ_unitig_0_quiver_consensus_1649968_1649234 or gnl_DSMZ_unitig_0_quiver_consensus_211652_213187 or gnl_DSMZ_unitig_0_quiver_consensus_2405060_2406517 or gnl_DSMZ_unitig_0_quiver_consensus_502242_503696 or gnl_DSMZ_unitig_0_quiver_consensus_905796_904294

12. hexanoyl-[acyl-carrier protein]:malonyl-[acyl-carrier-protein] C-acyltransferase (decarboxylating), EC 2.3.1.86
   H+ + Hexanoyl-ACP + Malonyl-acyl-carrierprotein- -> CO2 + 3-oxooctanoyl-acp + ACP  (cytosol)
   Genes: gnl_DSMZ_unitig_0_quiver_consensus_1199479_1197977 or gnl_DSMZ_unitig_0_quiver_consensus_1283001_1281634 or gnl_DSMZ_unitig_0_quiver_consensus_1560203_1558659 or gnl_DSMZ_unitig_0_quiver_consensus_1896569_1897531 or gnl_DSMZ_unitig_0_quiver_consensus_1897956_1899170 or gnl_DSMZ_unitig_0_quiver_consensus_211652_213187 or gnl_DSMZ_unitig_0_quiver_consensus_2405060_2406517 or gnl_DSMZ_unitig_0_quiver_consensus_502242_503696 or gnl_DSMZ_unitig_0_quiver_consensus_905796_904294

13. (3R)-3-Hydroxyoctanoyl-[acyl-carrier-protein]:NADP+ oxidoreductase, EC 2.3.1.86
   NADP + (R)-3-Hydroxyoctanoyl-[acyl-carrier protein] <-> H+ + NADPH + 3-oxooctanoyl-acp  (cytosol)
   Genes: gnl_DSMZ_unitig_0_quiver_consensus_1199479_1197977 or gnl_DSMZ_unitig_0_quiver_consensus_1283001_1281634 or gnl_DSMZ_unitig_0_quiver_consensus_1560203_1558659 or gnl_DSMZ_unitig_0_quiver_consensus_211652_213187 or gnl_DSMZ_unitig_0_quiver_consensus_2405060_2406517 or gnl_DSMZ_unitig_0_quiver_consensus_497391_496633 or gnl_DSMZ_unitig_0_quiver_consensus_502242_503696 or gnl_DSMZ_unitig_0_quiver_consensus_905796_904294

14. (3R)-3-Hydroxypalmitoyl-[acyl-carrier-protein] hydro-lyase, EC 2.3.1.86
   R-3-hydroxypalmitoyl-acyl-carrierprotein- <-> H2O + (2E)-Hexadecenoyl-[acp]  (cytosol)
   Genes: gnl_DSMZ_unitig_0_quiver_consensus_1199479_1197977 or gnl_DSMZ_unitig_0_quiver_consensus_1283001_1281634 or gnl_DSMZ_unitig_0_quiver_consensus_1560203_1558659 or gnl_DSMZ_unitig_0_quiver_consensus_211652_213187 or gnl_DSMZ_unitig_0_quiver_consensus_2405060_2406517 or gnl_DSMZ_unitig_0_quiver_consensus_502242_503696 or gnl_DSMZ_unitig_0_quiver_consensus_905796_904294

15. Hexadecanoyl-[acyl-carrier protein]:malonyl-CoA C-acyltransferase(decarboxylating, oxoacyl- and enoyl-reducing), EC 2.3.1.86
   H+ + NADH + (2E)-Hexadecenoyl-[acp] -> NAD + hexadecanoyl-acp  (cytosol)
   Genes: gnl_DSMZ_unitig_0_quiver_consensus_1199479_1197977 or gnl_DSMZ_unitig_0_quiver_consensus_1283001_1281634 or gnl_DSMZ_unitig_0_quiver_consensus_1560203_1558659 or gnl_DSMZ_unitig_0_quiver_consensus_1649968_1649234 or gnl_DSMZ_unitig_0_quiver_consensus_211652_213187 or gnl_DSMZ_unitig_0_quiver_consensus_2405060_2406517 or gnl_DSMZ_unitig_0_quiver_consensus_502242_503696 or gnl_DSMZ_unitig_0_quiver_consensus_905796_904294

16. trans hexadecenoyl-[acp] reductase, EC 1.3.1.9
   H+ + NADH + (2E)-Hexadecenoyl-[acp] -> NAD + Palmitoyl-ACP  (cytosol)
   Genes: gnl_DSMZ_unitig_0_quiver_consensus_1649968_1649234

17. 3-oxoacyl-[acyl-carrier-protein] synthase (n-C18:0), EC 2.3.1.179, 2.3.1.41
   H+ + Malonyl-acyl-carrierprotein- + Palmitoyl-ACP -> CO2 + ACP + 3-Oxooctadecanoyl-[acyl-carrier protein]  (cytosol)
   Genes: gnl_DSMZ_unitig_0_quiver_consensus_1897956_1899170

18. 3-oxoacyl-[acyl-carrier-protein] reductase (n-C18:0), EC 1.1.1.100
   H+ + NADPH + 3-Oxooctadecanoyl-[acyl-carrier protein] <-> NADP + R-3-Hydroxyoctadecanoyl-acyl-carrierprotein-  (cytosol)
   Genes: gnl_DSMZ_unitig_0_quiver_consensus_497391_496633

19. 3-hydroxyacyl-[acyl-carrier-protein] dehydratase (n-C18:0), EC 4.2.1.59, 4.2.1.58, 4.2.1.60, 4.2.1.61
   R-3-Hydroxyoctadecanoyl-acyl-carrierprotein- -> H2O + trans-octadec-2-enoyl-[acyl-carrier protein]  (cytosol)

20. (3R)-3-Hydroxybutanoyl-[acyl-carrier-protein] hydro-lyase, EC 2.3.1.86
   (R)-3-Hydroxyoctanoyl-[acyl-carrier protein] -> H2O + (2E)-Octenoyl-[acp]  (cytosol)
   Genes: gnl_DSMZ_unitig_0_quiver_consensus_1199479_1197977 or gnl_DSMZ_unitig_0_quiver_consensus_1283001_1281634 or gnl_DSMZ_unitig_0_quiver_consensus_1560203_1558659 or gnl_DSMZ_unitig_0_quiver_consensus_211652_213187 or gnl_DSMZ_unitig_0_quiver_consensus_2405060_2406517 or gnl_DSMZ_unitig_0_quiver_consensus_502242_503696 or gnl_DSMZ_unitig_0_quiver_consensus_905796_904294

21. Octanoyl-[acyl-carrier protein]:malonyl-CoA C-acyltransferase(decarboxylating, oxoacyl- and enoyl-reducing), EC 2.3.1.86
   H+ + NADH + (2E)-Octenoyl-[acp] -> NAD + Octanoyl-ACP  (cytosol)
   Genes: gnl_DSMZ_unitig_0_quiver_consensus_1199479_1197977 or gnl_DSMZ_unitig_0_quiver_consensus_1283001_1281634 or gnl_DSMZ_unitig_0_quiver_consensus_1560203_1558659 or gnl_DSMZ_unitig_0_quiver_consensus_1649968_1649234 or gnl_DSMZ_unitig_0_quiver_consensus_211652_213187 or gnl_DSMZ_unitig_0_quiver_consensus_2405060_2406517 or gnl_DSMZ_unitig_0_quiver_consensus_502242_503696 or gnl_DSMZ_unitig_0_quiver_consensus_905796_904294

22. Octanoyl-[acyl-carrier protein]:malonyl-[acyl-carrier-protein] C-acyltransferase (decarboxylating), EC 2.3.1.86
   H+ + Octanoyl-ACP + Malonyl-acyl-carrierprotein- -> CO2 + 3-oxodecanoyl-acp + ACP  (cytosol)
   Genes: gnl_DSMZ_unitig_0_quiver_consensus_1199479_1197977 or gnl_DSMZ_unitig_0_quiver_consensus_1283001_1281634 or gnl_DSMZ_unitig_0_quiver_consensus_1560203_1558659 or gnl_DSMZ_unitig_0_quiver_consensus_1896569_1897531 or gnl_DSMZ_unitig_0_quiver_consensus_1897956_1899170 or gnl_DSMZ_unitig_0_quiver_consensus_211652_213187 or gnl_DSMZ_unitig_0_quiver_consensus_2405060_2406517 or gnl_DSMZ_unitig_0_quiver_consensus_502242_503696 or gnl_DSMZ_unitig_0_quiver_consensus_905796_904294

23. (3R)-3-Hydroxydecanoyl-[acyl-carrier-protein]:NADP+ oxidoreductase, EC 2.3.1.86
   H+ + NADPH + 3-oxodecanoyl-acp -> NADP + (R)-3-Hydroxydecanoyl-[acyl-carrier protein]  (cytosol)
   Genes: gnl_DSMZ_unitig_0_quiver_consensus_1199479_1197977 or gnl_DSMZ_unitig_0_quiver_consensus_1283001_1281634 or gnl_DSMZ_unitig_0_quiver_consensus_1560203_1558659 or gnl_DSMZ_unitig_0_quiver_consensus_211652_213187 or gnl_DSMZ_unitig_0_quiver_consensus_2405060_2406517 or gnl_DSMZ_unitig_0_quiver_consensus_497391_496633 or gnl_DSMZ_unitig_0_quiver_consensus_502242_503696 or gnl_DSMZ_unitig_0_quiver_consensus_905796_904294

24. (3R)-3-Hydroxybutanoyl-[acyl-carrier-protein] hydro-lyase, EC 2.3.1.86
   (R)-3-Hydroxydecanoyl-[acyl-carrier protein] <-> H2O + (2E)-Decenoyl-[acp]  (cytosol)
   Genes: gnl_DSMZ_unitig_0_quiver_consensus_1199479_1197977 or gnl_DSMZ_unitig_0_quiver_consensus_1283001_1281634 or gnl_DSMZ_unitig_0_quiver_consensus_1560203_1558659 or gnl_DSMZ_unitig_0_quiver_consensus_211652_213187 or gnl_DSMZ_unitig_0_quiver_consensus_2405060_2406517 or gnl_DSMZ_unitig_0_quiver_consensus_502242_503696 or gnl_DSMZ_unitig_0_quiver_consensus_905796_904294

25. Decanoyl-[acyl-carrier protein]:malonyl-CoA C-acyltransferase(decarboxylating, oxoacyl- and enoyl-reducing), EC 2.3.1.86
   H+ + NADH + (2E)-Decenoyl-[acp] -> NAD + Decanoyl-ACP  (cytosol)
   Genes: gnl_DSMZ_unitig_0_quiver_consensus_1199479_1197977 or gnl_DSMZ_unitig_0_quiver_consensus_1283001_1281634 or gnl_DSMZ_unitig_0_quiver_consensus_1560203_1558659 or gnl_DSMZ_unitig_0_quiver_consensus_1649968_1649234 or gnl_DSMZ_unitig_0_quiver_consensus_211652_213187 or gnl_DSMZ_unitig_0_quiver_consensus_2405060_2406517 or gnl_DSMZ_unitig_0_quiver_consensus_502242_503696 or gnl_DSMZ_unitig_0_quiver_consensus_905796_904294

26. Decanoyl-[acyl-carrier protein]:malonyl-[acyl-carrier-protein] C-acyltransferase (decarboxylating), EC 2.3.1.86
   H+ + Decanoyl-ACP + Malonyl-acyl-carrierprotein- -> CO2 + 3-oxododecanoyl-acp + ACP  (cytosol)
   Genes: gnl_DSMZ_unitig_0_quiver_consensus_1199479_1197977 or gnl_DSMZ_unitig_0_quiver_consensus_1283001_1281634 or gnl_DSMZ_unitig_0_quiver_consensus_1560203_1558659 or gnl_DSMZ_unitig_0_quiver_consensus_1896569_1897531 or gnl_DSMZ_unitig_0_quiver_consensus_1897956_1899170 or gnl_DSMZ_unitig_0_quiver_consensus_211652_213187 or gnl_DSMZ_unitig_0_quiver_consensus_2405060_2406517 or gnl_DSMZ_unitig_0_quiver_consensus_502242_503696 or gnl_DSMZ_unitig_0_quiver_consensus_905796_904294

27. (3R)-3-Hydroxydodecanoyl-[acyl-carrier-protein]:NADP+ oxidoreductase, EC 2.3.1.86
   NADP + D-3-Hydroxydodecanoyl-[acp] <-> H+ + NADPH + 3-oxododecanoyl-acp  (cytosol)
   Genes: gnl_DSMZ_unitig_0_quiver_consensus_1199479_1197977 or gnl_DSMZ_unitig_0_quiver_consensus_1283001_1281634 or gnl_DSMZ_unitig_0_quiver_consensus_1560203_1558659 or gnl_DSMZ_unitig_0_quiver_consensus_211652_213187 or gnl_DSMZ_unitig_0_quiver_consensus_2405060_2406517 or gnl_DSMZ_unitig_0_quiver_consensus_497391_496633 or gnl_DSMZ_unitig_0_quiver_consensus_502242_503696 or gnl_DSMZ_unitig_0_quiver_consensus_905796_904294

28. fatty-acyl-ACP hydrolase, EC 3.1.2.14
   H2O + Decanoyl-ACP -> H+ + ACP + Decanoate  (cytosol)

29. fatty-acyl-ACP hydrolase, EC 3.1.2.14
   H2O + Octanoyl-ACP -> H+ + ACP + octanoate  (cytosol)

30. (3R)-3-Hydroxypalmitoyl-[acyl-carrier-protein] hydro-lyase, EC 2.3.1.86
   HMA <-> H2O + (2E)-Tetradecenoyl-[acp]  (cytosol)
   Genes: gnl_DSMZ_unitig_0_quiver_consensus_1199479_1197977 or gnl_DSMZ_unitig_0_quiver_consensus_1283001_1281634 or gnl_DSMZ_unitig_0_quiver_consensus_1560203_1558659 or gnl_DSMZ_unitig_0_quiver_consensus_211652_213187 or gnl_DSMZ_unitig_0_quiver_consensus_2405060_2406517 or gnl_DSMZ_unitig_0_quiver_consensus_502242_503696 or gnl_DSMZ_unitig_0_quiver_consensus_905796_904294

31. Tetradecanoyl-[acyl-carrier protein]:malonyl-CoA C-acyltransferase(decarboxylating, oxoacyl- and enoyl-reducing), EC 2.3.1.86
   H+ + NADH + (2E)-Tetradecenoyl-[acp] -> NAD + Myristoyl-ACP  (cytosol)
   Genes: gnl_DSMZ_unitig_0_quiver_consensus_1199479_1197977 or gnl_DSMZ_unitig_0_quiver_consensus_1283001_1281634 or gnl_DSMZ_unitig_0_quiver_consensus_1560203_1558659 or gnl_DSMZ_unitig_0_quiver_consensus_1649968_1649234 or gnl_DSMZ_unitig_0_quiver_consensus_211652_213187 or gnl_DSMZ_unitig_0_quiver_consensus_2405060_2406517 or gnl_DSMZ_unitig_0_quiver_consensus_502242_503696 or gnl_DSMZ_unitig_0_quiver_consensus_905796_904294

32. Tetradecanoyl-[acyl-carrier protein]:malonyl-[acyl-carrier-protein] C-acyltransferase (decarboxylating), EC 2.3.1.86
   H+ + Myristoyl-ACP + Malonyl-acyl-carrierprotein- -> CO2 + 3-oxohexadecanoyl-acp + ACP  (cytosol)
   Genes: gnl_DSMZ_unitig_0_quiver_consensus_1199479_1197977 or gnl_DSMZ_unitig_0_quiver_consensus_1283001_1281634 or gnl_DSMZ_unitig_0_quiver_consensus_1560203_1558659 or gnl_DSMZ_unitig_0_quiver_consensus_1896569_1897531 or gnl_DSMZ_unitig_0_quiver_consensus_1897956_1899170 or gnl_DSMZ_unitig_0_quiver_consensus_211652_213187 or gnl_DSMZ_unitig_0_quiver_consensus_2405060_2406517 or gnl_DSMZ_unitig_0_quiver_consensus_502242_503696 or gnl_DSMZ_unitig_0_quiver_consensus_905796_904294

33. (3R)-3-Hydroxypalmitoyl-[acyl-carrier-protein]:NADP+ oxidoreductase, EC 2.3.1.86
   NADP + R-3-hydroxypalmitoyl-acyl-carrierprotein- <-> H+ + NADPH + 3-oxohexadecanoyl-acp  (cytosol)
   Genes: gnl_DSMZ_unitig_0_quiver_consensus_1199479_1197977 or gnl_DSMZ_unitig_0_quiver_consensus_1283001_1281634 or gnl_DSMZ_unitig_0_quiver_consensus_1560203_1558659 or gnl_DSMZ_unitig_0_quiver_consensus_211652_213187 or gnl_DSMZ_unitig_0_quiver_consensus_2405060_2406517 or gnl_DSMZ_unitig_0_quiver_consensus_497391_496633 or gnl_DSMZ_unitig_0_quiver_consensus_502242_503696 or gnl_DSMZ_unitig_0_quiver_consensus_905796_904294

34. fatty-acyl-ACP hydrolase, EC 3.1.2.14
   H2O + Myristoyl-ACP -> H+ + ACP + Myristic acid  (cytosol)

35. (3R)-3-Hydroxybutanoyl-[acyl-carrier protein]:NADP+ oxidoreductase, EC 2.3.1.86
   NADP + (R)-3-Hydroxybutanoyl-[acyl-carrier protein] <-> H+ + NADPH + Acetoacetyl-ACP  (cytosol)
   Genes: gnl_DSMZ_unitig_0_quiver_consensus_1199479_1197977 or gnl_DSMZ_unitig_0_quiver_consensus_1283001_1281634 or gnl_DSMZ_unitig_0_quiver_consensus_1560203_1558659 or gnl_DSMZ_unitig_0_quiver_consensus_211652_213187 or gnl_DSMZ_unitig_0_quiver_consensus_2405060_2406517 or gnl_DSMZ_unitig_0_quiver_consensus_497391_496633 or gnl_DSMZ_unitig_0_quiver_consensus_502242_503696 or gnl_DSMZ_unitig_0_quiver_consensus_905796_904294

36. acyl-[acyl-carrier-protein]:NAD+ oxidoreductase, EC 1.3.1.9
   H+ + NADH + trans-2,3-Dehydroacyl-[acyl-carrier protein] -> NAD + Acyl-[acyl-carrier protein]  (cytosol)
   Genes: gnl_DSMZ_unitig_0_quiver_consensus_1649968_1649234

37. (3R)-3-Hydroxypalmitoyl-[acyl-carrier protein] hydro-lyase, EC 4.2.1.59, 4.2.1.58, 4.2.1.60, 4.2.1.61
   R-3-hydroxypalmitoyl-acyl-carrierprotein- <-> H2O + 2-Hexadecenoyl-[acyl-carrier protein]  (cytosol)

38. rxn07579, EC 1.3.1.9
   H+ + NADH + (2E)-Octadecenoyl-[acp] -> NAD + Stearoyl-[acyl-carrier protein]  (cytosol)
   Genes: gnl_DSMZ_unitig_0_quiver_consensus_1649968_1649234

39. RXN-9548, EC 3.1.2.14
   H2O + Stearoyl-[acyl-carrier protein] -> H+ + ACP + ocdca  (cytosol)

40. 3-oxoacyl-[acyl-carrier-protein] synthase (n-C12:1), EC 2.3.1.179, 2.3.1.41
   H+ + Malonyl-acyl-carrierprotein- + cis-dec-3-enoyl-[acyl-carrier protein] -> CO2 + ACP + 3-oxo-cis-dodec-5-enoyl-[acyl-carrier protein]  (cytosol)
   Genes: gnl_DSMZ_unitig_0_quiver_consensus_1897956_1899170

41. 3-oxoacyl-[acyl-carrier-protein] reductase (n-C12:1), EC 1.1.1.100
   H+ + NADPH + 3-oxo-cis-dodec-5-enoyl-[acyl-carrier protein] <-> NADP + (R)-3-hydroxy-cis-dodec-5-enoyl-[acyl-carrier protein]  (cytosol)
   Genes: gnl_DSMZ_unitig_0_quiver_consensus_497391_496633

42. 3-hydroxyacyl-[acyl-carrier-protein] dehydratase (n-C12:1), EC 4.2.1.59, 4.2.1.58, 4.2.1.60, 4.2.1.61
   (R)-3-hydroxy-cis-dodec-5-enoyl-[acyl-carrier protein] -> H2O + trans-3-cis-5-dodecenoyl-[acyl-carrier protein]  (cytosol)

43. enoyl-[acyl-carrier-protein] reductase (NADH) (n-C12:1), EC 1.3.1.9
   H+ + NADH + trans-3-cis-5-dodecenoyl-[acyl-carrier protein] <-> NAD + cis-dodec-5-enoyl-[acyl-carrier protein]  (cytosol)
   Genes: gnl_DSMZ_unitig_0_quiver_consensus_1649968_1649234

44. 3-oxoacyl-[acyl-carrier-protein] synthase (n-C14:1), EC 2.3.1.179, 2.3.1.41
   H+ + Malonyl-acyl-carrierprotein- + cis-dodec-5-enoyl-[acyl-carrier protein] -> CO2 + ACP + 3-oxo-cis-myristol-7-eoyl-[acyl-carrier protein]  (cytosol)
   Genes: gnl_DSMZ_unitig_0_quiver_consensus_1897956_1899170

45. 3-oxoacyl-[acyl-carrier-protein] reductase (n-C14:1), EC 1.1.1.100
   H+ + NADPH + 3-oxo-cis-myristol-7-eoyl-[acyl-carrier protein] <-> NADP + (R)-3-hydroxy-cis-myristol-7-eoyl-[acyl-carrier protein]  (cytosol)
   Genes: gnl_DSMZ_unitig_0_quiver_consensus_497391_496633

46. 3-hydroxyacyl-[acyl-carrier-protein] dehydratase (n-C14:1), EC 4.2.1.59, 4.2.1.58, 4.2.1.60, 4.2.1.61
   (R)-3-hydroxy-cis-myristol-7-eoyl-[acyl-carrier protein] -> H2O + trans-3-cis-7-myristoleoyl-[acyl-carrier protein]  (cytosol)

47. enoyl-[acyl-carrier-protein] reductase (NADH) (n-C14:1), EC 1.3.1.9
   H+ + NADH + trans-3-cis-7-myristoleoyl-[acyl-carrier protein] <-> NAD + Tetradecenoyl-ACP  (cytosol)
   Genes: gnl_DSMZ_unitig_0_quiver_consensus_1649968_1649234

48. 3-oxoacyl-[acyl-carrier-protein] synthase (n-C16:1), EC 2.3.1.179, 2.3.1.41
   H+ + Malonyl-acyl-carrierprotein- + Tetradecenoyl-ACP -> CO2 + ACP + 3-oxo-cis-palm-9-eoyl-[acyl-carrier protein]  (cytosol)
   Genes: gnl_DSMZ_unitig_0_quiver_consensus_1897956_1899170

49. 3-oxoacyl-[acyl-carrier-protein] reductase (n-C16:1), EC 1.1.1.100
   H+ + NADPH + 3-oxo-cis-palm-9-eoyl-[acyl-carrier protein] <-> NADP + (R)-3-hydroxy-cis-palm-9-eoyl-[acyl-carrier protein]  (cytosol)
   Genes: gnl_DSMZ_unitig_0_quiver_consensus_497391_496633

50. 3-hydroxyacyl-[acyl-carrier-protein] dehydratase (n-C16:1), EC 4.2.1.59, 4.2.1.58, 4.2.1.60, 4.2.1.61
   (R)-3-hydroxy-cis-palm-9-eoyl-[acyl-carrier protein] -> H2O + trans-3-cis-9-palmitoleoyl-[acyl-carrier protein]  (cytosol)

51. enoyl-[acyl-carrier-protein] reductase (NADH) (n-C16:1), EC 1.3.1.9
   H+ + NADH + trans-3-cis-9-palmitoleoyl-[acyl-carrier protein] <-> NAD + Hexadecenoyl-ACP  (cytosol)
   Genes: gnl_DSMZ_unitig_0_quiver_consensus_1649968_1649234

52. 3-oxoacyl-[acyl-carrier-protein] synthase (n-C18:1), EC 2.3.1.179, 2.3.1.41
   H+ + Malonyl-acyl-carrierprotein- + Hexadecenoyl-ACP -> CO2 + ACP + 3-oxo-cis-vacc-11-enoyl-[acyl-carrier protein]  (cytosol)
   Genes: gnl_DSMZ_unitig_0_quiver_consensus_1897956_1899170

53. 3-oxoacyl-[acyl-carrier-protein] reductase (n-C18:1), EC 1.1.1.100
   H+ + NADPH + 3-oxo-cis-vacc-11-enoyl-[acyl-carrier protein] <-> NADP + (R)-3-hydroxy-cis-vacc-11-enoyl-[acyl-carrier protein]  (cytosol)
   Genes: gnl_DSMZ_unitig_0_quiver_consensus_497391_496633

54. 3-hydroxyacyl-[acyl-carrier-protein] dehydratase (n-C18:1), EC 4.2.1.59, 4.2.1.58, 4.2.1.60, 4.2.1.61
   (R)-3-hydroxy-cis-vacc-11-enoyl-[acyl-carrier protein] -> H2O + trans-3-cis-11-vacceoyl-[acyl-carrier protein]  (cytosol)

55. enoyl-[acyl-carrier-protein] reductase (NADH) (n-C18:1), EC 1.3.1.9
   H+ + NADH + trans-3-cis-11-vacceoyl-[acyl-carrier protein] <-> NAD + Octadecenoyl-ACP  (cytosol)
   Genes: gnl_DSMZ_unitig_0_quiver_consensus_1649968_1649234

56. fatty-acyl-ACP hydrolase, EC 3.1.2.14
   H2O + Octadecanoyl-ACP -> H+ + ACP + ocdca  (cytosol)

57. b-ketoacyl synthetase (Iso-C14:0), EC 2.3.1.179, 2.3.1.41
   12 H+ + 8 NADPH + 4 Malonyl-acyl-carrierprotein- + Iso-C6:0 ACP -> 4 H2O + 4 CO2 + 8 NADP + 4 ACP + Iso-C14:0 ACP  (cytosol)
   Genes: gnl_DSMZ_unitig_0_quiver_consensus_1897956_1899170

58. b-ketoacyl synthetase (Iso-C15:0), EC 2.3.1.179, 2.3.1.41
   12 H+ + 8 NADPH + 4 Malonyl-acyl-carrierprotein- + Iso-C7:0 ACP -> 4 H2O + 4 CO2 + 8 NADP + 4 ACP + iso-C15:0 ACP  (cytosol)
   Genes: gnl_DSMZ_unitig_0_quiver_consensus_1897956_1899170

59. b-ketoacyl synthetase (C15:0), EC 2.3.1.179, 2.3.1.41
   15 H+ + 10 NADPH + 5 Malonyl-acyl-carrierprotein- + Fatty Acid (n-C5:0 ACP) -> 5 H2O + 5 CO2 + 10 NADP + 5 ACP + pentadecanoyl-ACP (n-C15:0ACP)  (cytosol)
   Genes: gnl_DSMZ_unitig_0_quiver_consensus_1897956_1899170

60. b-ketoacyl synthetase (Iso-C16:0), EC 2.3.1.179, 2.3.1.41
   15 H+ + 10 NADPH + 5 Malonyl-acyl-carrierprotein- + Iso-C6:0 ACP -> 5 H2O + 5 CO2 + 10 NADP + 5 ACP + Iso-C16:0 ACP  (cytosol)
   Genes: gnl_DSMZ_unitig_0_quiver_consensus_1897956_1899170

61. b-ketoacyl synthetase (C17:0), EC 2.3.1.179, 2.3.1.41
   18 H+ + 12 NADPH + 6 Malonyl-acyl-carrierprotein- + Fatty Acid (n-C5:0 ACP) -> 6 H2O + 6 CO2 + 12 NADP + 6 ACP + heptadecanoyl-ACP (n-C17:0ACP)  (cytosol)
   Genes: gnl_DSMZ_unitig_0_quiver_consensus_1897956_1899170

62. MALONYL-ACPDECARBOX-RXN, EC 2.3.1.179, 2.3.1.41
   H+ + Malonyl-acyl-carrierprotein- -> CO2 + Acetyl-ACP  (cytosol)
   Genes: gnl_DSMZ_unitig_0_quiver_consensus_1897956_1899170

63. Acyl-[acyl-carrier-protein]:malonyl-[acyl-carrier-protein] C-acyltransferase (decarboxylating), EC 2.3.1.86
   H+ + Malonyl-acyl-carrierprotein- + Acetyl-ACP -> CO2 + Acetoacetyl-ACP + ACP  (cytosol)
   Genes: gnl_DSMZ_unitig_0_quiver_consensus_1199479_1197977 or gnl_DSMZ_unitig_0_quiver_consensus_1283001_1281634 or gnl_DSMZ_unitig_0_quiver_consensus_1560203_1558659 or gnl_DSMZ_unitig_0_quiver_consensus_1896569_1897531 or gnl_DSMZ_unitig_0_quiver_consensus_1897956_1899170 or gnl_DSMZ_unitig_0_quiver_consensus_211652_213187 or gnl_DSMZ_unitig_0_quiver_consensus_2405060_2406517 or gnl_DSMZ_unitig_0_quiver_consensus_502242_503696 or gnl_DSMZ_unitig_0_quiver_consensus_905796_904294

Genes: gnl_DSMZ_unitig_0_quiver_consensus_1199479_1197977, gnl_DSMZ_unitig_0_quiver_consensus_1283001_1281634, gnl_DSMZ_unitig_0_quiver_consensus_1560203_1558659, gnl_DSMZ_unitig_0_quiver_consensus_1649968_1649234, gnl_DSMZ_unitig_0_quiver_consensus_211652_213187, gnl_DSMZ_unitig_0_quiver_consensus_2405060_2406517, gnl_DSMZ_unitig_0_quiver_consensus_502242_503696, gnl_DSMZ_unitig_0_quiver_consensus_905796_904294, gnl_DSMZ_unitig_0_quiver_consensus_497391_496633, gnl_DSMZ_unitig_0_quiver_consensus_1896569_1897531, gnl_DSMZ_unitig_0_quiver_consensus_1897956_1899170, gnl_DSMZ_unitig_0_quiver_consensus_2883612_2885765, gnl_DSMZ_unitig_0_quiver_consensus_2921462_2923654